Agrobacterium tumefaciens str. C58 (ModelSEED/ProjectNotebooks): Reactions with no subsystem (part 1 of 3)
Organism: Agrobacterium fabrum str. C58
404 reactions and 288 genes.

- H2O + Cystathionine => NH3 + Homocysteine + Pyruvate in the cytosol. Cystathionine L-homocysteine-lyase (deaminating) (EC 4.4.1.8), encoded by peg_2626.
- H2O + D-Alanine + FAD <=> NH3 + FADH2 + Pyruvate in the cytosol. D-Amino acid dehydrogenase (EC 1.4.99.1), encoded by peg_3586 or peg_958 or peg_3393 or peg_2835.
- TPP + ALCTT <=> Pyruvate + 2-Hydroxyethyl-ThPP in the cytosol. 2-Acetolactate pyruvate-lyase (carboxylating) (EC 2.2.1.6), encoded by peg_404 and peg_391.
- L-Lactate + Ubiquinone-8 <=> Ubiquinol-8 + Pyruvate in the cytosol. L-Lactate dehydrogenase (ubiquinone) (EC 1.1.2.3), encoded by peg_3188 or peg_2250 or peg_4857.
- 2-Oxobutyrate + 2-Hydroxyethyl-ThPP <=> TPP + 2-Aceto-2-hydroxybutanoate in the cytosol. (S)-2-Aceto-2-hydroxybutanoate pyruvate-lyase (carboxylating) (EC 2.2.1.6), encoded by peg_404 and peg_391.
- 5.39898e-06 GDP + 1.73853e-05 Dianteisoheptadecanoylphosphatidylethanolamine + 6.10501e-05 K+ + 5.95238e-05 Ca2+ + 4.03551e-05 Co2+ + 3.32535e-06 Menaquinone 8 + 6.33232e-06 Riboflavin + 4.96032e-06 CTP + 7.39426e-06 CMP + 9.67867e-06 Pyridoxal phosphate + 40 ATP + 3.15338e-05 Peptidoglycan polymer (n subunits) + 5.37461e-06 Tetrahydrofolate + 0.05 mRNA + 0.5 Protein + 5.9673e-06 S-Adenosyl-L-methionine + 8.89047e-06 Anteisoheptadecanoylcardiolipin (B. subtilis) + 1.50789e-06 Calomide + 40 H2O + 5.20996e-06 5-Methyltetrahydrofolate + 1.73853e-05 Diisoheptadecanoylphosphatidylethanolamine + 6.66933e-06 ACP + 4.2517e-05 fe3 + 6.57722e-06 GMP + 2.48016e-05 Sulfate + 1.35281e-05 PPi + 8.54993e-06 Stearoylcardiolipin (B. subtilis) + 1.60875e-05 Spermidine + 8.89047e-06 Isoheptadecanoylcardiolipin (B. subtilis) + 5.93754e-06 CDP + 1.49844e-05 core oligosaccharide lipid A + 1.67336e-05 phosphatidylethanolamine dioctadecanoyl + 6.76407e-05 Bactoprenyl diphosphate + 6.80272e-05 Cl- + 5.0551e-06 10-Formyltetrahydrofolate + 3.663e-05 Zn2+ + 3.5966e-06 NAD + 0.025 DNA + 4.329e-05 Mn2+ + 5.62873e-06 TPP + 6.88137e-06 AMP + 9.92063e-05 Mg + 3.21316e-06 NADP + 3.77929e-05 Cu2+ + 3.04081e-06 FAD + 4.2517e-05 Fe2+ + 3.11643e-06 CoA + 3.39167e-06 2-Demethylmenaquinone 8 + 4.57875e-06 GTP + 3.27955e-06 Ubiquinone-8 => 1.50789e-06 Cobinamide + 40 ADP + 40 H+ + 6.66933e-06 apo-ACP + 1.50789e-06 Dimethylbenzimidazole + 3.15338e-05 Peptidoglycan polymer (n-1 subunits) + 40 Phosphate + Biomass in the cytosol. Biomass, encoded by BOF.
- Peptidoglycan polymer (n-1 subunits) + Undecaprenyl-diphospho-N-acetylmuramoyl--N-acetylglucosamine-L-ala-D-glu-meso-2-6-diaminopimeloyl-D-ala-D-ala <=> Peptidoglycan polymer (n subunits) + Bactoprenyl diphosphate in the cytosol. Peptidoglycan subunit synthesis, encoded by peg_1682 or peg_871 or peg_1353 or peg_4322.
- H2O + AIR <=> Glycolaldehyde + 2 H+ + Toxopyrimidine + 0.5 O2 + Phosphate in the cytosol. 4-amino-5-hydroxymethyl-2-methylpyrimidine synthetase, encoded by peg_1638.
- Glycolate + Ubiquinone-8 <=> Ubiquinol-8 + Glyoxalate in the cytosol. Glycolate oxidase, encoded by peg_1031 and peg_1030 and peg_1029.
- H2O + Glyoxalate + NAD <=> NADH + 2 H+ + Oxalate in the cytosol. aldehyde dehydrogenase (glyoxylate, NAD), encoded by peg_3313 or peg_4611 or peg_4710 or peg_3682 or peg_3815 or peg_80 or peg_506 or peg_3304.
- 2 H2O + Arabinan <=> 3 L-Arabinose in the cytosol. alpha-N-arabinofuranosidase (EC 3.2.1.55), encoded by peg_3014.
- D-mannose-6-phosphate <=> D-fructose-6-phosphate in the cytosol. D-Mannose-6-phosphate ketol-isomerase (EC 5.3.1.8), encoded by peg_3473.
- PPi + D-fructose-6-phosphate <=> H+ + D-fructose-1,6-bisphosphate + Phosphate in the cytosol. Pyrophosphate:D-fructose-6-phosphate 1-phosphotransferase (EC 2.7.1.90), encoded by peg_482.
- D-glucose-6-phosphate <=> D-fructose-6-phosphate in the cytosol. D-Glucose-6-phosphate ketol-isomerase (EC 5.3.1.9), encoded by peg_857.
- D-Fructose + ATP <=> ADP + D-fructose-6-phosphate in the cytosol. ATP:D-fructose 6-phosphotransferase (EC 2.7.1.1, 2.7.1.4), encoded by peg_3127 or peg_531 or peg_519 or peg_854.
- 2 Diisohexadecanoylphosphatidylglycerol <=> Glycerol + Isohexadecanoylcardiolipin (B. subtilis) in the cytosol. isohexadecanoyl-cardiolipin synthase, encoded by peg_2319.
- H2O + Glycerophosphoglycerol <=> Glycerol-3-phosphate + Glycerol in the cytosol. Glycerophosphodiester phosphodiesterase (Glycerophosphoglycerol) (EC 3.1.4.46), encoded by peg_5349 or peg_1712 or peg_4393 or peg_3746 or peg_4901.
- Glycerol-3-phosphate + CDP-1,2-dihexadec-9-enoylglycerol <=> Phosphatidylglycerophosphate dihexadec-9-enoyl + CMP in the cytosol. Phosphatidylglycerol synthase (n-C16:1) (EC 2.7.8.5), encoded by peg_2364.
- Glycerol-3-phosphate + CDP-1,2-dihexadecanoylglycerol <=> CMP + Phosphatidylglycerophosphate dihexadecanoyl in the cytosol. Phosphatidylglycerol synthase (n-C16:0) (EC 2.7.8.5), encoded by peg_2364.
- Glycerol-3-phosphate + CDP-1,2-dioctadec-11-enoylglycerol <=> CMP + Phosphatidylglycerophosphate dioctadec-11-enoyl in the cytosol. Phosphatidylglycerol synthase (n-C18:1) (EC 2.7.8.5), encoded by peg_2364.
- Glycerol-3-phosphate + CDP-1,2-dioctadecanoylglycerol <=> Phosphatidylglycerophosphate dioctadecanoyl + CMP in the cytosol. Phosphatidylglycerol synthase (n-C18:0) (EC 2.7.8.5), encoded by peg_2364.
- H2O + 2-octadecanoyl-sn-glycerol 3-phosphate <=> ocdca_C18H35O2 + H+ + Glycerol-3-phosphate in the cytosol. Lysophospholipase L2 (2-acylglycerophosphotidate, n-C18:0), encoded by peg_3202 or peg_493.
- H2O + 1-octadecanoyl-sn-glycerol 3-phosphate <=> ocdca_C18H35O2 + H+ + Glycerol-3-phosphate in the cytosol. Lysophospholipase L1 (2-acylglycerophosphotidate, n-C18:0) (periplasm), encoded by peg_3202 or peg_493.
- Glycerol-3-phosphate + CDP-1,2-ditetradecanoylglycerol <=> CMP + Phosphatidylglycerophosphate ditetradecanoyl in the cytosol. Phosphatidylglycerol synthase (n-C14:0) (EC 2.7.8.5), encoded by peg_2364.
- CDP-1,2-didodecanoylglycerol + Glycerol-3-phosphate <=> CMP + Phosphatidylglycerophosphate didodecanoyl in the cytosol. Phosphatidylglycerol synthase (n-C12:0) (EC 2.7.8.5), encoded by peg_2364.
- Glycerol-3-phosphate + CDP-1,2-ditetradec-7-enoylglycerol <=> CMP + Phosphatidylglycerophosphate ditetradec-7-enoyl in the cytosol. Phosphatidylglycerol synthase (n-C14:1) (EC 2.7.8.5), encoded by peg_2364.
- H2O + 1-tetradecanoyl-sn-glycerol 3-phosphate <=> H+ + Glycerol-3-phosphate + Myristic acid in the cytosol. Lysophospholipase L1 (2-acylglycerophosphotidate, n-C14:0) (periplasm) (EC 3.1.1.5), encoded by peg_3202 or peg_493.
- H2O + 1-dodecanoyl-sn-glycerol 3-phosphate <=> ddca + H+ + Glycerol-3-phosphate in the cytosol. Lysophospholipase L1 (2-acylglycerophosphotidate, n-C12:0) (periplasm) (EC 3.1.1.5), encoded by peg_3202 or peg_493.
- H2O + 1-hexadecanoyl-sn-glycerol 3-phosphate <=> Palmitate + H+ + Glycerol-3-phosphate in the cytosol. Lysophospholipase L1 (2-acylglycerophosphotidate, n-C16:0) (periplasm) (EC 3.1.1.5), encoded by peg_3202 or peg_493.
- Glycerol-3-phosphate + Menaquinone 8 => Glycerone-phosphate + Menaquinol 8 in the cytosol. glycerol-3-phosphate dehydrogenase (menaquinone-8) (EC 1.1.99.5), encoded by peg_3213 or peg_4085.
- H2O + Glycerone-phosphate => H+ + Glycerone + Phosphate in the cytosol. Glycerone phosphate phosphohydrolase (alkaline optimum) (EC 3.1.3.1, 3.1.3.2), encoded by peg_551.
- Fumarate + Menaquinol 8 <=> Succinate + Menaquinone 8 in the cytosol. fumarate reductase (EC 1.3.99.1), encoded by peg_1806 and peg_1805 and peg_1875 and peg_1804.
- Cystathionine + Succinate + H+ <=> O-Succinyl-L-homoserine + L-Cysteine in the cytosol. O-Succinyl-L-homoserine succinate-lyase (adding cysteine) (EC 2.5.1.48), encoded by peg_3136 or peg_3094.
- 1-deoxy-D-xylulose5-phosphate + L-Cysteine + L-Tyrosine + ATP => H2O + CO2 + PPi + AMP + 4-Hydroxy-benzylalcohol + L-Alanine + 4-Methyl-5--2-phosphoethyl-thiazole in the cytosol. thiazole phosphate synthesis, encoded by peg_498 or peg_184 or peg_1635 or peg_180 or peg_1636.
- 0.1073 L-Cysteine + 0.3526 L-Threonine + 0.3653 L-Arginine + 0.2145 L-Methionine + 0.2801 L-Asparagine + 0.4091 L-Serine + 0.7723 Glycine + 0.1028 L-Tryptophan + 0.2801 L-Aspartate + 0.3329 L-Phenylalanine + 0.6555 L-Leucine + 0.1546 L-Histidine + 0.5807 L-Valine + 0.6114 L-Lysine + 0.3041 L-Proline + 0.2097 L-Tyrosine + 0.4928 L-Glutamate + 0.5107 L-Isoleucine + 0.5051 L-Alanine + 0.4928 L-Glutamine <=> Protein in the cytosol. Protein synthesis (B. subtilis), encoded by peg_287 or peg_288 or peg_5404 or peg_289 or peg_5403 or peg_283 or peg_284 or peg_803 or peg_1040 or peg_2173 or peg_722 or peg_2766 or peg_2887 or peg_281 or peg_1715 or peg_297 or peg_4224 or peg_298 or peg_4225 or peg_299 or peg_1554 or peg_293 or peg_294 or peg_295 or peg_4189 or peg_691 or peg_296 or peg_692 or peg_536 or peg_219 or peg_775 or peg_3528 or peg_290 or peg_291 or peg_292 or peg_1549 or peg_2758 or peg_187 or peg_300 or peg_4337 or peg_2037 or peg_2750 or peg_582 or peg_2191 or peg_305 or peg_108 or peg_2190 or peg_306 or peg_2074 or peg_301 or peg_2073 or peg_302 or peg_303 or peg_820 or peg_304 or peg_1657 or peg_1933 or peg_4209 or peg_2188 or peg_232 or peg_310 or peg_1652 or peg_2389 or peg_3033 or peg_1651 or peg_1970 or peg_593 or peg_316 or peg_712 or peg_317 or peg_318 or peg_879 or peg_1050 or peg_710 or peg_1929 or peg_709 or peg_309 or peg_5405.
- H2O + ala-L-glu-L <=> L-Glutamate + L-Alanine in the cytosol. aminopeptidase, encoded by peg_980 or peg_2829 or peg_2346 or peg_1574 or peg_2238 or peg_2655.
- 2-Oxoglutarate + 4-Hydroxy-L-glutamate <=> 4-Hydroxy-2-oxoglutarate + L-Glutamate in the cytosol. 4-Hydroxy-L-glutamate:2-oxoglutarate aminotransferase (EC 2.6.1.23), encoded by peg_3852 or peg_52 or peg_1442 or peg_2638.
- L-3-Cyanoalanine + H+ + L-Glutamate => H2O + CO2 + gamma-Glutamyl-3-aminopropiononitrile in the cytosol. (5-Glutamyl)-peptide:amino-acid 5-glutamyltransferase (EC 2.3.2.2), encoded by peg_4485 or peg_5150.
- 10-Formyltetrahydrofolate + L-Glutamate + ATP => 10-Formyl-THF-L-glutamate + ADP + H+ + Phosphate in the cytosol. 10-Formyltetrahydrofolate:L-glutamate ligase (ADP-forming) (EC 6.3.2.12, 6.3.2.17), encoded by peg_621.
- H2O + Hydrogenobyrinate + 2 ATP + 2 L-Glutamine <=> Hydrogenobyrinate diamide + PPi + 2 ADP + 2 L-Glutamate in the cytosol. Hydrogenobyrinate  <=> Hydrogenobyrinate a,c diamide, encoded by peg_2082.
- H2O + gly-glu-L <=> Glycine + L-Glutamate in the cytosol. aminopeptidase, encoded by peg_980 or peg_2829 or peg_2346 or peg_1574 or peg_2238 or peg_2655.
- H2O + L-alanylglycine <=> Glycine + L-Alanine in the cytosol. aminopeptidase (EC 3.4.13.18), encoded by peg_980 or peg_2829 or peg_2346 or peg_1574 or peg_2238 or peg_2655.
- H2O + gly-asn-L <=> L-Asparagine + Glycine in the cytosol. aminopeptidase, encoded by peg_980 or peg_2829 or peg_2346 or peg_1574 or peg_2238 or peg_2655.
- H2O + Gly-Gln <=> Glycine + L-Glutamine in the cytosol. aminopeptidase (EC 3.4.13.18), encoded by peg_980 or peg_2829 or peg_2346 or peg_1574 or peg_2238 or peg_2655.
- H2O + Gly-Leu <=> Glycine + L-Leucine in the cytosol. Gly-Leu aminopeptidase (EC 3.4.11.2), encoded by peg_980 or peg_2829 or peg_2346 or peg_1574 or peg_2238 or peg_2655.
- H2O + Gly-Phe <=> Glycine + L-Phenylalanine in the cytosol. Gly-Phe aminopeptidase (EC 3.4.11.2), encoded by peg_980 or peg_2829 or peg_2346 or peg_1574 or peg_2238 or peg_2655.
- H2O + Gly-Tyr <=> L-Tyrosine + Glycine in the cytosol. Gly-Try aminopeptidase (EC 3.4.11.2), encoded by peg_980 or peg_2829 or peg_2346 or peg_1574 or peg_2238 or peg_2655.
- H2O + Gly-Cys <=> L-Cysteine + Glycine in the cytosol. Gly-Cys aminopeptidase (EC 3.4.11.2), encoded by peg_980 or peg_2829 or peg_2346 or peg_1574 or peg_2238 or peg_2655.
- H2O + gly-asp-L <=> Glycine + L-Aspartate in the cytosol. aminopeptidase (EC 3.4.13.18), encoded by peg_980 or peg_2829 or peg_2346 or peg_1574 or peg_2238 or peg_2655.
- H2O + Gly-Met <=> L-Methionine + Glycine in the cytosol. aminopeptidase (EC 3.4.13.18), encoded by peg_980 or peg_2829 or peg_2346 or peg_1574 or peg_2238 or peg_2655.
- H2O + Aminoacetaldehyde + NAD <=> NADH + 2 H+ + Glycine in the cytosol. aldehyde dehydrogenase (aminoacetaldehyde, NAD), encoded by peg_3313 or peg_4611 or peg_4710 or peg_3682 or peg_3815 or peg_80 or peg_506 or peg_3304.
- H2O + H+ + met-L-ala-L <=> L-Methionine + L-Alanine in the cytosol. aminopeptidase, encoded by peg_980 or peg_2829 or peg_2346 or peg_1574 or peg_2238 or peg_2655.
- H2O + Ala-His <=> L-Histidine + L-Alanine in the cytosol. aminopeptidase (EC 3.4.13.18), encoded by peg_980 or peg_2829 or peg_2346 or peg_1574 or peg_2238 or peg_2655.
- H2O + Ala-Leu <=> L-Alanine + L-Leucine in the cytosol. aminopeptidase (EC 3.4.13.18), encoded by peg_980 or peg_2829 or peg_2346 or peg_1574 or peg_2238 or peg_2655.
- H2O + ala-L-Thr-L <=> L-Threonine + L-Alanine in the cytosol. aminopeptidase, encoded by peg_980 or peg_2829 or peg_2346 or peg_1574 or peg_2238 or peg_2655.
- H2O + Ala-Gln <=> L-Alanine + L-Glutamine in the cytosol. aminopeptidase (EC 3.4.13.18), encoded by peg_980 or peg_2829 or peg_2346 or peg_1574 or peg_2238 or peg_2655.
- H2O + ala-L-asp-L <=> L-Aspartate + L-Alanine in the cytosol. aminopeptidase (EC 3.4.13.18), encoded by peg_980 or peg_2829 or peg_2346 or peg_1574 or peg_2238 or peg_2655.
- H2S2O3 + trdrd + O-Acetyl-L-serine <=> trdox + L-Cysteine + Sulfite + Acetate in the cytosol. cysteine synthase (Thiosulfate) (EC 2.5.1.47, 2.5.1.49), encoded by peg_764.
- Citrate <=> Acetate + Oxaloacetate in the cytosol. Citrate oxaloacetate-lyase ((pro-3S)-CH2COO- -->acetate) (EC 4.1.3.6), encoded by peg_2077.
- Fumarate + 2-Demethylmenaquinol 8 <=> Succinate + 2-Demethylmenaquinone 8 in the cytosol. fumarate reductase (EC 1.3.99.1), encoded by peg_1806 and peg_1805 and peg_1875 and peg_1804.
- Glycolate + 2-Demethylmenaquinone 8 => 2-Demethylmenaquinol 8 + Glyoxalate in the cytosol. Glycolate oxidase, encoded by peg_1031 and peg_1030 and peg_1029.
- NADH + H+ + 2-Demethylmenaquinone 8 => 2-Demethylmenaquinol 8 + NAD in the cytosol. NADH dehydrogenase (demethylmenaquinone-8 & 0 protons) (EC 1.6.5.2, 1.6.5.3), encoded by peg_379.
- 2-Demethylmenaquinone 8 + S-Adenosyl-L-methionine => H+ + Menaquinone 8 + S-Adenosyl-homocysteine in the cytosol. S-adenosylmethione:2-demethylmenaquinone methyltransferase, encoded by peg_772.
- Cobalt-precorrin 2 + S-Adenosyl-L-methionine <=> Cobalt-precorrin 3 + H+ + S-Adenosyl-homocysteine in the cytosol. S-adenosyl-L-methionine:cobalt-factor-II C20-methyltransferase (EC 2.1.1.151), encoded by peg_2090.
- H+ + 5-Methyltetrahydropteroyltri-L-glutamate + S-Adenosyl-homocysteine <=> Tetrahydropteroyltri-L-glutamate + S-Adenosyl-L-methionine in the cytosol. Methyltransferase (EC 2.1.1.-), encoded by peg_3111.
- S + Dethiobiotin + S-Adenosyl-L-methionine => H+ + L-Methionine + 5'-Deoxyadenosine + BIOT in the cytosol. Biotin synthase (EC 2.8.1.6), encoded by peg_3415.
- Glycolate + Menaquinone 8 => Menaquinol 8 + Glyoxalate in the cytosol. Glycolate oxidase, encoded by peg_1031 and peg_1030 and peg_1029.
- NADH + H+ + Menaquinone 8 => Menaquinol 8 + NAD in the cytosol. NADH dehydrogenase (menaquinone-8 & 0 protons) (EC 1.6.5.3), encoded by peg_379.
- Menaquinone 8 + L-Malate => Menaquinol 8 + Oxaloacetate in the cytosol. Malate dehydrogenase (menaquinone 8 as acceptor) (EC 1.1.99.16), encoded by peg_1174.
- L-Lactate + Menaquinone 8 => Pyruvate + Menaquinol 8 in the cytosol. L-Lactate dehydrogenase (menaquinone) (EC 1.1.2.3), encoded by peg_3188 or peg_2250 or peg_4857.
- S-Dihydroorotate + Menaquinone 8 => Menaquinol 8 + Orotate in the cytosol. dihydroorotic acid (menaquinone-8) (EC 1.3.3.1), encoded by peg_1378.
- H2O + 1-tetradec-7-enoyl-sn-glycerol 3-phosphate <=> H+ + Glycerol-3-phosphate + tetradecenoate in the cytosol. Lysophospholipase L1 (2-acylglycerophosphotidate, n-C14:1) (periplasm) (EC 3.1.1.5), encoded by peg_3202 or peg_493.
- Octadecanoyl-ACP + Glycerol-3-phosphate => 1-octadecanoyl-sn-glycerol 3-phosphate + ACP in the cytosol. glycerol-3-phosphate acyltransferase (C18:0) (EC 2.3.1.15), encoded by peg_2477 and peg_600.
- 2-Methylbutyryl-CoA + ACP <=> 2-methylbutyryl-ACP + CoA in the cytosol. 2-methylbutanoyl-CoA:[acyl-carrier-protein] transferase (EC 2.3.1.0), encoded by peg_2194.
- 2-methylbutyryl-ACP + H+ + Malonyl-acyl-carrierprotein- => 4-methyl-3-oxo-hexanoyl-ACP + CO2 + ACP in the cytosol. 4-methyl-3-oxo-hexanoyl-ACP:malonyl-[acyl-carrier-protein] C-acyltransferase (decarboxylating) (EC 2.3.1.0), encoded by peg_2478 or peg_2333 or peg_2645.
- Isovaleryl-CoA + ACP <=> isovaleryl-ACP + CoA in the cytosol. 3-methylbutanoyl-CoA:[acyl-carrier-protein] transferase (EC 2.3.1.0), encoded by peg_2194.
- isovaleryl-ACP + H+ + Malonyl-acyl-carrierprotein- => CO2 + 5-methyl-3-oxo-hexanoyl-ACP + ACP in the cytosol. 3-methylbutanoyl-ACP:malonyl-[acyl-carrier-protein] C-acyltransferase (decarboxylating) (EC 2.3.1.0), encoded by peg_2478 or peg_2333 or peg_2645.
- CoA + 14-methyl-hexa-decanoyl-ACP <=> fa12coa + ACP in the cytosol. 14-methyl-hexa-decanoyl-ACP:[acyl-carrier-protein] transferase (EC 2.3.1.0), encoded by peg_2194.
- fa12coa + 1-anteisoheptadecanoyl-sn-glycerol 3-phosphate => 1,2-dianteisoheptadecanoyl-sn-glycerol 3-phosphate + CoA in the cytosol. anteisoheptadecanoyl-1-acylglycerol-3-phosphate O-acyltransferase (EC 2.3.1.51), encoded by peg_809.
- CTP + 1,2-dianteisoheptadecanoyl-sn-glycerol 3-phosphate <=> CDP-1,2-dianteisoheptadecanoylglycerol + PPi in the cytosol. anteisoheptadecanoyl-phosphatidate cytidylyltransferase (EC 2.7.7.41), encoded by peg_1720.
- CDP-1,2-dianteisoheptadecanoylglycerol + L-Serine => CMP + H+ + Dianteisoheptadecanoylphosphatidylserine in the cytosol. anteisoheptadecanoyl-CDPdiacylglycerol-serine O-phosphatidyltransferase (EC 2.7.8.8), encoded by peg_2162.
- 2 H+ + Dianteisoheptadecanoylphosphatidylserine <=> Dianteisoheptadecanoylphosphatidylethanolamine + CO2 in the cytosol. anteisoheptadecanoyl-phosphatidylserine decarboxylase (EC 4.1.1.65), encoded by peg_2163.
- CDP-1,2-dianteisoheptadecanoylglycerol + Glycerol-3-phosphate <=> CMP + Dianteisoheptadecanoylphosphatidylglycerophosphate in the cytosol. anteisoheptadecanoyl-CDPdiacylglycerol:sn-glycerol-3-phosphate 3-phosphatidyltransferase (EC 2.7.8.5), encoded by peg_2364.
- H2O + Dianteisoheptadecanoylphosphatidylglycerophosphate => H+ + Dianteisoheptadecanoylphosphatidylglycerol + Phosphate in the cytosol. anteisoheptadecanoyl-Phosphatidylglycerophosphate phosphohydrolase (EC 3.1.3.27), encoded by INITIAL.
- 2 Dianteisoheptadecanoylphosphatidylglycerol <=> Glycerol + Anteisoheptadecanoylcardiolipin (B. subtilis) in the cytosol. anteisoheptadecanoyl-cardiolipin synthase, encoded by peg_2319.
- 2 Dianteisopentadecanoylphosphatidylglycerol <=> Anteisopentadecanoylcardiolipin (B. subtilis) + Glycerol in the cytosol. anteisopentadecanoyl-cardiolipin synthase, encoded by peg_2319.
- 2 Diisopentadecanoylphosphatidylglycerol <=> Isopentadecanoylcardiolipin (B. subtilis) + Glycerol in the cytosol. isopentadecanoyl-cardiolipin synthase, encoded by peg_2319.
- 2 Phosphatidylglycerol dioctadecanoyl <=> Stearoylcardiolipin (B. subtilis) + Glycerol in the cytosol. stearoyl-cardiolipin synthase, encoded by peg_2319.
- 2 Phosphatidylglycerol ditetradecanoyl <=> Glycerol + Myristoylcardiolipin (B. subtilis) in the cytosol. myristoyl-cardiolipin synthase, encoded by peg_2319.
- 2 Phosphatidylglycerol dihexadecanoyl <=> Glycerol + Palmitoylcardiolipin (B. subtilis) in the cytosol. palmitoyl-cardiolipin synthase, encoded by peg_2319.
- 2 Diisotetradecanoylphosphatidylglycerol <=> Glycerol + Isotetradecanoylcardiolipin (B. subtilis) in the cytosol. isotetradecanoyl-cardiolipin synthase, encoded by peg_2319.
- 2 Diisoheptadecanoylphosphatidylglycerol <=> Glycerol + Isoheptadecanoylcardiolipin (B. subtilis) in the cytosol. isoheptadecanoyl-cardiolipin synthase, encoded by peg_2319.
- ATP + 1,2-Dianteisoheptadecanoyl-sn-glycerol <=> 1,2-dianteisoheptadecanoyl-sn-glycerol 3-phosphate + ADP in the cytosol. anteisoheptadecanoyl-Diacylglycerol kinase (EC 2.7.1.107), encoded by peg_248.
- fa12coa + Glycerol-3-phosphate => CoA + 1-anteisoheptadecanoyl-sn-glycerol 3-phosphate in the cytosol. anteisoheptadecanoyl-glycerol-3-phosphate O-acyltransferase (EC 2.3.1.15), encoded by peg_2477 and peg_600.
- CoA + 13-methyl-tetra-decanoyl-ACP <=> fa3coa + ACP in the cytosol. 13-methyl-tetra-decanoyl-ACP:[acyl-carrier-protein] transferase (EC 2.3.1.0), encoded by peg_2194.
- 1-isopentadecanoyl-sn-glycerol 3-phosphate + fa3coa => CoA + 1,2-diisopentadecanoyl-sn-glycerol 3-phosphate in the cytosol. isopentadecanoyl-1-acylglycerol-3-phosphate O-acyltransferase (EC 2.3.1.51), encoded by peg_809.
- CTP + 1,2-diisopentadecanoyl-sn-glycerol 3-phosphate <=> PPi + CDP-1,2-diisopentadecanoylglycerol in the cytosol. isopentadecanoyl-phosphatidate cytidylyltransferase (EC 2.7.7.41), encoded by peg_1720.
- L-Serine + CDP-1,2-diisopentadecanoylglycerol => CMP + H+ + Diisopentadecanoylphosphatidylserine in the cytosol. isopentadecanoyl-CDPdiacylglycerol-serine O-phosphatidyltransferase (EC 2.7.8.8), encoded by peg_2162.
- 2 H+ + Diisopentadecanoylphosphatidylserine <=> CO2 + Diisopentadecanoylphosphatidylethanolamine in the cytosol. isopentadecanoyl-phosphatidylserine decarboxylase (EC 4.1.1.65), encoded by peg_2163.
- Glycerol-3-phosphate + CDP-1,2-diisopentadecanoylglycerol <=> Diisopentadecanoylphosphatidylglycerophosphate + CMP in the cytosol. isopentadecanoyl-CDPdiacylglycerol:sn-glycerol-3-phosphate 3-phosphatidyltransferase (EC 2.7.8.5), encoded by peg_2364.
- 1,2-Diisopentadecanoyl-sn-glycerol + ATP <=> ADP + 1,2-diisopentadecanoyl-sn-glycerol 3-phosphate in the cytosol. isopentadecanoyl-Diacylglycerol kinase (EC 2.7.1.107), encoded by peg_248.
- Glycerol-3-phosphate + fa3coa => CoA + 1-isopentadecanoyl-sn-glycerol 3-phosphate in the cytosol. isopentadecanoyl-glycerol-3-phosphate O-acyltransferase (EC 2.3.1.15), encoded by peg_2477 and peg_600.
- CoA + 15-methyl-hexa-decanoyl-ACP <=> fa11coa + ACP in the cytosol. 15-methyl-hexa-decanoyl-ACP:[acyl-carrier-protein] transferase (EC 2.3.1.0), encoded by peg_2194.
- 1-isoheptadecanoyl-sn-glycerol 3-phosphate + fa11coa => CoA + 1,2-diisoheptadecanoyl-sn-glycerol 3-phosphate in the cytosol. isoheptadecanoyl-1-acylglycerol-3-phosphate O-acyltransferase (EC 2.3.1.51), encoded by peg_809.
- CTP + 1,2-diisoheptadecanoyl-sn-glycerol 3-phosphate <=> PPi + CDP-1,2-diisoheptadecanoylglycerol in the cytosol. isoheptadecanoyl-phosphatidate cytidylyltransferase (EC 2.7.7.41), encoded by peg_1720.
- L-Serine + CDP-1,2-diisoheptadecanoylglycerol => CMP + H+ + Diisoheptadecanoylphosphatidylserine in the cytosol. isoheptadecanoyl-CDPdiacylglycerol-serine O-phosphatidyltransferase (EC 2.7.8.8), encoded by peg_2162.
- 2 H+ + Diisoheptadecanoylphosphatidylserine <=> CO2 + Diisoheptadecanoylphosphatidylethanolamine in the cytosol. isoheptadecanoyl-phosphatidylserine decarboxylase (EC 4.1.1.65), encoded by peg_2163.
- Glycerol-3-phosphate + CDP-1,2-diisoheptadecanoylglycerol <=> CMP + Diisoheptadecanoylphosphatidylglycerophosphate in the cytosol. isoheptadecanoyl-CDPdiacylglycerol:sn-glycerol-3-phosphate 3-phosphatidyltransferase (EC 2.7.8.5), encoded by peg_2364.
- H2O + Diisoheptadecanoylphosphatidylglycerophosphate => H+ + Phosphate + Diisoheptadecanoylphosphatidylglycerol in the cytosol. isoheptadecanoyl-Phosphatidylglycerophosphate phosphohydrolase (EC 3.1.3.27), encoded by INITIAL.
- 1,2-Diisoheptadecanoyl-sn-glycerol + ATP <=> ADP + 1,2-diisoheptadecanoyl-sn-glycerol 3-phosphate in the cytosol. isoheptadecanoyl-Diacylglycerol kinase (EC 2.7.1.107), encoded by peg_248.
- Glycerol-3-phosphate + fa11coa => CoA + 1-isoheptadecanoyl-sn-glycerol 3-phosphate in the cytosol. isoheptadecanoyl-glycerol-3-phosphate O-acyltransferase (EC 2.3.1.15), encoded by peg_2477 and peg_600.
- 12-methyl-tridecanoyl-ACP + CoA <=> fa1coa + ACP in the cytosol. 12-methyl-tridecanoyl-ACP:[acyl-carrier-protein] transferase (EC 2.3.1.0), encoded by peg_2194.
- fa1coa + 1-isotetradecanoyl-sn-glycerol 3-phosphate => CoA + 1,2-diisotetradecanoyl-sn-glycerol 3-phosphate in the cytosol. isotetradecanoyl-1-acylglycerol-3-phosphate O-acyltransferase (EC 2.3.1.51), encoded by peg_809.
- CTP + 1,2-diisotetradecanoyl-sn-glycerol 3-phosphate <=> PPi + CDP-1,2-diisotetradecanoylglycerol in the cytosol. isotetradecanoyl-phosphatidate cytidylyltransferase (EC 2.7.7.41), encoded by peg_1720.
- CDP-1,2-diisotetradecanoylglycerol + L-Serine => CMP + H+ + Diisotetradecanoylphosphatidylserine in the cytosol. isotetradecanoyl-CDPdiacylglycerol-serine O-phosphatidyltransferase (EC 2.7.8.8), encoded by peg_2162.
- 2 H+ + Diisotetradecanoylphosphatidylserine <=> CO2 + Diisotetradecanoylphosphatidylethanolamine in the cytosol. isotetradecanoyl-phosphatidylserine decarboxylase (EC 4.1.1.65), encoded by peg_2163.
- Glycerol-3-phosphate + CDP-1,2-diisotetradecanoylglycerol <=> CMP + Diisotetradecanoylphosphatidylglycerophosphate in the cytosol. isotetradecanoyl-CDPdiacylglycerol:sn-glycerol-3-phosphate 3-phosphatidyltransferase (EC 2.7.8.5), encoded by peg_2364.
- 1,2-Diisotetradecanoyl-sn-glycerol + ATP <=> ADP + 1,2-diisotetradecanoyl-sn-glycerol 3-phosphate in the cytosol. isotetradecanoyl-Diacylglycerol kinase (EC 2.7.1.107), encoded by peg_248.
- fa1coa + Glycerol-3-phosphate => CoA + 1-isotetradecanoyl-sn-glycerol 3-phosphate in the cytosol. isotetradecanoyl-glycerol-3-phosphate O-acyltransferase (EC 2.3.1.15), encoded by peg_2477 and peg_600.
- CoA + 12-methyl-tetra-decanoyl-ACP <=> ACP + fa4coa in the cytosol. 12-methyl-tetra-decanoyl-ACP:[acyl-carrier-protein] transferase (EC 2.3.1.0), encoded by peg_2194.
- 1-anteisopentadecanoyl-sn-glycerol 3-phosphate + fa4coa => 1,2-dianteisopentadecanoyl-sn-glycerol 3-phosphate + CoA in the cytosol. anteisopentadecanoyl-1-acylglycerol-3-phosphate O-acyltransferase (EC 2.3.1.51), encoded by peg_809.
- CTP + 1,2-dianteisopentadecanoyl-sn-glycerol 3-phosphate <=> PPi + CDP-1,2-dianteisopentadecanoylglycerol in the cytosol. anteisopentadecanoyl-phosphatidate cytidylyltransferase (EC 2.7.7.41), encoded by peg_1720.
- CDP-1,2-dianteisopentadecanoylglycerol + L-Serine => CMP + H+ + Dianteisopentadecanoylphosphatidylserine in the cytosol. anteisopentadecanoyl-CDPdiacylglycerol-serine O-phosphatidyltransferase (EC 2.7.8.8), encoded by peg_2162.
- 2 H+ + Dianteisopentadecanoylphosphatidylserine <=> CO2 + Dianteisopentadecanoylphosphatidylethanolamine in the cytosol. anteisopentadecanoyl-phosphatidylserine decarboxylase (EC 4.1.1.65), encoded by peg_2163.
- CDP-1,2-dianteisopentadecanoylglycerol + Glycerol-3-phosphate <=> Dianteisopentadecanoylphosphatidylglycerophosphate + CMP in the cytosol. anteisopentadecanoyl-CDPdiacylglycerol:sn-glycerol-3-phosphate 3-phosphatidyltransferase (EC 2.7.8.5), encoded by peg_2364.
- 1,2-Dianteisopentadecanoyl-sn-glycerol + ATP <=> 1,2-dianteisopentadecanoyl-sn-glycerol 3-phosphate + ADP in the cytosol. anteisopentadecanoyl-Diacylglycerol kinase (EC 2.7.1.107), encoded by peg_248.
- Glycerol-3-phosphate + fa4coa => 1-anteisopentadecanoyl-sn-glycerol 3-phosphate + CoA in the cytosol. anteisopentadecanoyl-glycerol-3-phosphate O-acyltransferase (EC 2.3.1.15), encoded by peg_2477 and peg_600.
- CoA + 14-methyl-pentadecanoyl-ACP <=> fa6coa + ACP in the cytosol. 14-methyl-pentadecanoyl-ACP:[acyl-carrier-protein] transferase (EC 2.3.1.0), encoded by peg_2194.
- Glycerol-3-phosphate + fa6coa => CoA + 1-isohexadecanoyl-sn-glycerol 3-phosphate in the cytosol. isohexadecanoyl-glycerol-3-phosphate O-acyltransferase (EC 2.3.1.15), encoded by peg_2477 and peg_600.
- 1-isohexadecanoyl-sn-glycerol 3-phosphate + fa6coa => CoA + 1,2-diisohexadecanoyl-sn-glycerol 3-phosphate in the cytosol. isohexadecanoyl-1-acylglycerol-3-phosphate O-acyltransferase (EC 2.3.1.51), encoded by peg_809.
- CTP + 1,2-diisohexadecanoyl-sn-glycerol 3-phosphate <=> PPi + CDP-1,2-diisohexadecanoylglycerol in the cytosol. isohexadecanoyl-phosphatidate cytidylyltransferase (EC 2.7.7.41), encoded by peg_1720.
- L-Serine + CDP-1,2-diisohexadecanoylglycerol => CMP + H+ + Diisohexadecanoylphosphatidylserine in the cytosol. isohexadecanoyl-CDPdiacylglycerol-serine O-phosphatidyltransferase (EC 2.7.8.8), encoded by peg_2162.